KBase model GCF_000270285.1: Valine, leucine and isoleucine degradation
Organism: Eggerthella sp. YY7918
5 reactions and 7 genes.
The model file names no subsystems; reactions are grouped by the subsystem or pathway that their identifiers have in BiGG, VMH, KEGG or MetaCyc, so a group may be only a fragment of its pathway.

- 2-Oxoglutarate + L-Isoleucine <-> L-Glutamate + 3MOP in the cytosol. L-Isoleucine:2-oxoglutarate aminotransferase (EC 2.6.1.42), encoded by EGYY_RS10665. KEGG R02199.
- 2-Oxoglutarate + L-Valine <-> L-Glutamate + 3-Methyl-2-oxobutanoate in the cytosol. L-Valine:2-oxoglutarate aminotransferase (EC 2.6.1.42, 2.6.1.6), encoded by EGYY_RS10665. KEGG R01214.
- 2-Oxoglutarate + L-Leucine <-> L-Glutamate + 4MOP in the cytosol. L-Leucine:2-oxoglutarate aminotransferase (EC 2.6.1.42, 2.6.1.6, 2.6.1.67), encoded by EGYY_RS10665. KEGG R01090.
- H2O + Methacrylyl-CoA <-> (S)-3-Hydroxyisobutyryl-CoA in the cytosol. (S)-3-Hydroxyisobutyryl-CoA hydro-lyase (EC 4.2.1.17), encoded by EGYY_RS01320 and EGYY_RS04575 and EGYY_RS06705 and EGYY_RS09830 and EGYY_RS08250 and EGYY_RS08180. KEGG R04224.
- 2-methyl-3-hydroxy-butyryl-CoA <-> H2O + Tiglyl-CoA in the cytosol. (2S,3S)-3-Hydroxy-2-methylbutanoyl-CoA hydro-liase (EC 4.2.1.17), encoded by EGYY_RS01320 and EGYY_RS04575 and EGYY_RS06705 and EGYY_RS09830 and EGYY_RS08250 and EGYY_RS08180. KEGG R04204.